KBase model GCF_000236665.1: Transport, Inner Membrane
Organism: Azospira oryzae PS
28 reactions and 27 genes.
The model file names no subsystems; reactions are grouped by the subsystem or pathway that their identifiers have in BiGG, VMH, KEGG or MetaCyc, so a group may be only a fragment of its pathway.

reaction | equation | compartment | EC | gene rule | PMID
rxn10147_c0: Cob(1)alamin transport via ABC system | H2O [cytosol] + ATP [cytosol] + Cbl [extracellular space] → ADP [cytosol] + Phosphate [cytosol] + H+ [cytosol] + Cbl [cytosol] | several | 3.6.3.33 | DSUI_RS11065 and DSUI_RS02605 | -
rxn05569_c0: D-glucosamine transport via PEP:Pyr PTS | Phosphoenolpyruvate [cytosol] + GLUM [extracellular space] ⇌ Pyruvate [cytosol] + D-Glucosamine phosphate [cytosol] | several | - | DSUI_RS03605 | -
rxn05560_c0: D-fructose transport via PEP:Pyr PTS | Phosphoenolpyruvate [cytosol] + D-Fructose [extracellular space] ⇌ Pyruvate [cytosol] + D-fructose-1-phosphate [cytosol] | several | - | DSUI_RS03605 | -
rxn05617_c0: mannitol transport via PEP:Pyr PTS | Phosphoenolpyruvate [cytosol] + D-Mannitol [extracellular space] ⇌ Pyruvate [cytosol] + D-mannitol-1-phosphate [cytosol] | several | - | DSUI_RS03605 | -
rxn05607_c0: maltose transport via PEP:Pyr PTS | Phosphoenolpyruvate [cytosol] + Maltose [extracellular space] ⇌ Pyruvate [cytosol] + maltose-6-phosphate [cytosol] | several | - | DSUI_RS03605 | -
rxn05655_c0: sucrose transport via PEP:Pyr PTS | Phosphoenolpyruvate [cytosol] + Sucrose [extracellular space] ⇌ Pyruvate [cytosol] + 6-Phosphosucrose [cytosol] | several | - | DSUI_RS03605 | -
rxn05567_c0: Galactitol transport via PEP:Pyr PTS | Phosphoenolpyruvate [cytosol] + Dulcose [extracellular space] ⇌ Pyruvate [cytosol] + Galactitol 1-phosphate [cytosol] | several | - | DSUI_RS03605 | -
rxn05485_c0: N-Acetyl-D-glucosamine transport via PEP:Pyr PTS | Phosphoenolpyruvate [cytosol] + N-Acetyl-D-glucosamine [extracellular space] ⇌ Pyruvate [cytosol] + N-Acetyl-D-glucosamine 6-phosphate [cytosol] | several | - | DSUI_RS03605 | -
rxn05501_c0: arbutin transport via PEP:Pyr PTS | Phosphoenolpyruvate [cytosol] + Ursin [extracellular space] ⇌ Pyruvate [cytosol] + Arbutin-6P [cytosol] | several | - | DSUI_RS03605 | -
rxn10184_c0: D-sorbitol transport via PEP:Pyr PTS | Phosphoenolpyruvate [cytosol] + Sorbitol [extracellular space] ⇌ Pyruvate [cytosol] + Sorbitol 6-phosphate [cytosol] | several | - | DSUI_RS03605 | -
rxn05610_c0: D-mannose transport via PEP:Pyr PTS | Phosphoenolpyruvate [cytosol] + D-Mannose [extracellular space] ⇌ Pyruvate [cytosol] + D-mannose-6-phosphate [cytosol] | several | - | DSUI_RS03605 | -
rxn05226_c0: D-glucose transport via PEP:Pyr PTS | D-Glucose [extracellular space] + Phosphoenolpyruvate [cytosol] ⇌ Pyruvate [cytosol] + D-glucose-6-phosphate [cytosol] | several | - | DSUI_RS03605 | -
rxn02005_c0: trehalose transport via PEP:Pyr PTS | Phosphoenolpyruvate [cytosol] + TRHL [extracellular space] ⇌ Pyruvate [cytosol] + Trehalose 6-phosphate [cytosol] | several | - | DSUI_RS03605 | -
rxn05158_c0: ATP phosphohydrolase (glycerol-3-phosphate-importing) | H2O [cytosol] + ATP [cytosol] + Glycerol-3-phosphate [extracellular space] → ADP [cytosol] + Phosphate [cytosol] + H+ [cytosol] + Glycerol-3-phosphate [cytosol] | several | 3.6.3.20, 7.6.2.j | DSUI_RS16510 | -
rxn05161_c0: nonpolar-amino-acid-transporting ATPase | H2O [cytosol] + ATP [cytosol] + L-Leucine [extracellular space] → ADP [cytosol] + Phosphate [cytosol] + H+ [cytosol] + L-Leucine [cytosol] | several | 3.6.3.22 | (DSUI_RS10005 and DSUI_RS03040 and DSUI_RS04060) or (DSUI_RS08870 and DSUI_RS07695) or (DSUI_RS10015 and DSUI_RS05365 and DSUI_RS03050) or (DSUI_RS05355 and DSUI_RS10010 and DSUI_RS03045) or (DSUI_RS03055 and DSUI_RS05360 and DSUI_RS10020 and DSUI_RS04070) | -
rxn05219_c0: nonpolar-amino-acid-transporting ATPase | H2O [cytosol] + ATP [cytosol] + L-Methionine [extracellular space] → ADP [cytosol] + Phosphate [cytosol] + L-Methionine [cytosol] + H+ [cytosol] | several | 3.6.3.22 | DSUI_RS10050 and DSUI_RS10055 and DSUI_RS10040 | -
rxn05552_c0: ethanesulfonate transport via ABC system | H2O [cytosol] + ATP [cytosol] + ethanesulfonate [extracellular space] → ADP [cytosol] + Phosphate [cytosol] + H+ [cytosol] + ethanesulfonate [cytosol] | several | - | DSUI_RS16975 | -
rxn05172_c0: ATP phosphohydrolase (taurine-importing) | H2O [cytosol] + ATP [cytosol] + Taurine [extracellular space] → ADP [cytosol] + Phosphate [cytosol] + H+ [cytosol] + Taurine [cytosol] | several | 3.6.3.36, 3.A.1.17.- | DSUI_RS16975 | -
rxn05183_c0: D-methionine transport via ABC system | H2O [cytosol] + ATP [cytosol] + D-Methionine [extracellular space] → ADP [cytosol] + Phosphate [cytosol] + H+ [cytosol] + D-Methionine [cytosol] | several | 7.4.2.j | DSUI_RS10050 and DSUI_RS10055 and DSUI_RS10040 | -
rxn05152_c0: ATP phosphohydrolase (polar-amino-acid-importing) | H2O [cytosol] + ATP [cytosol] + L-Aspartate [extracellular space] → ADP [cytosol] + Phosphate [cytosol] + L-Aspartate [cytosol] + H+ [cytosol] | several | 3.6.3.21 | DSUI_RS03095 and DSUI_RS03090 and DSUI_RS03085 and DSUI_RS03100 | -
rxn05146_c0: ATP phosphohydrolase (polar-amino-acid-importing) | H2O [cytosol] + ATP [cytosol] + L-Glutamate [extracellular space] → ADP [cytosol] + Phosphate [cytosol] + L-Glutamate [cytosol] + H+ [cytosol] | several | 3.6.3.21 | DSUI_RS03095 and DSUI_RS03090 and DSUI_RS03085 and DSUI_RS03100 | -
rxn05594_c0: Isethionate transport via ABC system | H2O [cytosol] + ATP [cytosol] + Isethionate [extracellular space] → ADP [cytosol] + Phosphate [cytosol] + H+ [cytosol] + Isethionate [cytosol] | several | - | DSUI_RS16975 | -
rxn05512_c0: butanesulfonate transport via ABC system | H2O [cytosol] + ATP [cytosol] + butanesulfonate [extracellular space] → ADP [cytosol] + Phosphate [cytosol] + H+ [cytosol] + butanesulfonate [cytosol] | several | - | DSUI_RS16975 | -
rxn05656_c0: sulfoacetate transport via ABC system | H2O [cytosol] + ATP [cytosol] + Sulfoacetate [extracellular space] → ADP [cytosol] + Phosphate [cytosol] + H+ [cytosol] + Sulfoacetate [cytosol] | several | - | DSUI_RS16975 | -
rxn05179_c0: nonpolar-amino-acid-transporting ATPase | H2O [cytosol] + ATP [cytosol] + L-Isoleucine [extracellular space] → ADP [cytosol] + Phosphate [cytosol] + H+ [cytosol] + L-Isoleucine [cytosol] | several | 3.6.3.22 | (DSUI_RS10005 and DSUI_RS03040 and DSUI_RS04060) or (DSUI_RS08870 and DSUI_RS07695) or (DSUI_RS10015 and DSUI_RS05365 and DSUI_RS03050) or (DSUI_RS10010 and DSUI_RS05355 and DSUI_RS03045) or (DSUI_RS03055 and DSUI_RS05360 and DSUI_RS10020 and DSUI_RS04070) | -
rxn05621_c0: methanesulfonate transport via ABC system | H2O [cytosol] + ATP [cytosol] + methanesulfonate [extracellular space] → ADP [cytosol] + Phosphate [cytosol] + H+ [cytosol] + methanesulfonate [cytosol] | several | - | DSUI_RS16975 | -
rxn05168_c0: nonpolar-amino-acid-transporting ATPase | H2O [cytosol] + ATP [cytosol] + L-Valine [extracellular space] → ADP [cytosol] + Phosphate [cytosol] + H+ [cytosol] + L-Valine [cytosol] | several | 3.6.3.22 | (DSUI_RS10005 and DSUI_RS03040 and DSUI_RS04060) or (DSUI_RS08870 and DSUI_RS07695) or (DSUI_RS10015 and DSUI_RS05365 and DSUI_RS03050) or (DSUI_RS05355 and DSUI_RS10010 and DSUI_RS03045) or (DSUI_RS05360 and DSUI_RS03055 and DSUI_RS10020 and DSUI_RS04070) | -
rxn05618_c0: manganese transport in via proton symport | Mn2+ [extracellular space] + H+ [extracellular space] → Mn2+ [cytosol] + H+ [cytosol] | several | 2.A.55.-.- | - | -